One subsystem of AGORA2 Escherichia coli 97 0264, a genome-scale metabolic model of Escherichia coli 97 0264, version 2.01: 13 reactions and 13 genes.

reaction | equation | compartment | EC | gene rule | PMID
adenylsuccinate lyase | N6-(1,2-Dicarboxyethyl)-AMP <-> AMP + Fumarate | cytosol | 4.3.2.2 | (EC970264_RS07755 or WP_000423719.1) or (EC970264_RS07755 or WP_000423719.1) | -
adenylosuccinate lyase | (S)-2-[5-Amino-1-(5-phospho-D-ribosyl)imidazole-4-carboxamido]succinate <-> 5-Amino-1-(5-Phospho-D-ribosyl)imidazole-4-carboxamide + Fumarate | cytosol | 4.3.2.2 | (WP_000423719.1 or EC970264_RS07755) or (EC970264_RS07755 or WP_000423719.1) | -
Phosphoribosylaminoimidazolecarboxamide Formyltransferase | 10-Formyltetrahydrofolate + 5-Amino-1-(5-Phospho-D-ribosyl)imidazole-4-carboxamide <-> 5-Formamido-1-(5-phospho-D-ribosyl)imidazole-4-carboxamide + 5,6,7,8-Tetrahydrofolate | cytosol | 2.1.2.3 | 869676.4.4909_12.peg | -
IMP Cyclohydrolase | H2O + IMP <-> 5-Formamido-1-(5-phospho-D-ribosyl)imidazole-4-carboxamide | cytosol | 2.1.2.3, 3.5.4.10 | 869676.4.4909_12.peg | -
Glutamine Phosphoribosyldiphosphate Amidotransferase | L-glutamine + H2O + 5-Phospho-alpha-D-ribose 1-diphosphate -> L-glutamate + Diphosphate + 5-Phospho-beta-D-ribosylamine | cytosol | 2.4.2.14 | 869676.4.2599.peg | -
phosphoribosylglycinamide synthetase | ATP + Glycine + 5-Phospho-beta-D-ribosylamine -> ADP + N1-(5-Phospho-D-ribosyl)glycinamide + H+ + phosphate | cytosol | 6.3.4.13 | 869676.4.4910.peg | -
phosphoribosylglycinamide formyltransferase, irreversible | 10-Formyltetrahydrofolate + N1-(5-Phospho-D-ribosyl)glycinamide -> N2-Formyl-N1-(5-phospho-D-ribosyl)glycinamide + H+ + 5,6,7,8-Tetrahydrofolate | cytosol | 2.1.2.2 | 869676.4.2365_3.peg or 869676.4.3081_4.peg | -
Phosphoribosylformylglycinamidine Synthase | ATP + N2-Formyl-N1-(5-phospho-D-ribosyl)glycinamide + L-glutamine + H2O -> ADP + 2-(Formamido)-N1-(5-phospho-D-ribosyl)acetamidine + L-glutamate + H+ + phosphate | cytosol | 6.3.5.3 | 869676.4.2304_5_6.peg or 869676.4.2304_5_6.peg | -
phosphoribosylaminoimidazole synthase | ATP + 2-(Formamido)-N1-(5-phospho-D-ribosyl)acetamidine -> ADP + 5-amino-1-(5-phospho-D-ribosyl)imidazole + 2 H+ + phosphate | cytosol | 6.3.3.1 | 869676.4.2366_8.peg | -
Phosphoribosylaminoimidazole carboxylase | 5-amino-1-(5-phospho-D-ribosyl)imidazole + ATP + Bicarbonate -> 5-amino-1-(5-phospho-D-ribosyl)imidazole-4-carboxylate + ADP + H+ + phosphate | cytosol | 4.1.1.21 | 869676.4.3825_9.peg | -
phosphoribosylaminoimidazolesuccinocarboxamide synthase | 5-amino-1-(5-phospho-D-ribosyl)imidazole-4-carboxylate + L-aspartate + ATP -> (S)-2-[5-Amino-1-(5-phospho-D-ribosyl)imidazole-4-carboxamido]succinate + ADP + H+ + phosphate | cytosol | 6.3.2.6 | 869676.4.2393_10.peg | -
GAR transformylase-T | ATP + Formate + N1-(5-Phospho-D-ribosyl)glycinamide -> ADP + N2-Formyl-N1-(5-phospho-D-ribosyl)glycinamide + H+ + phosphate | cytosol | 2.1.2.- | EC970264_RS04370 | -
Insosine Kinase | ATP + Inosine -> ADP + H+ + IMP | cytosol | 2.7.1.73 | EC970264_RS22315 | -

Genes: EC970264_RS07755, WP_000423719.1, 869676.4.4909_12.peg, 869676.4.3825_9.peg, 869676.4.2365_3.peg, 869676.4.3081_4.peg, EC970264_RS04370, 869676.4.2599.peg, EC970264_RS22315, 869676.4.4910.peg, 869676.4.2366_8.peg, 869676.4.2393_10.peg, 869676.4.2304_5_6.peg

Subsystem: Purine synthesis